all_models_refined (auz107/DS_Lab): Oxidative Phosphorylation (part 1 of 2)
Organism: Mus musculus
5 reactions and 72 genes.

1. ATP synthase (four protons for one ATP), EC 3.6.3.14
   4 H+ [cytosol] + ADP C10H12N5O10P2 [mitochondrion] + Phosphate [mitochondrion] => ATP C10H12N5O13P3 [mitochondrion] + 3 H+ [mitochondrion] + H2O [mitochondrion]
   Genes: (Atp5f1a and Atp5f1c and Atp5f1d and Atp5f1b and 514 or Atp5f1d and Atp5f1b and Atp5f1a and Atp5f1c and 514 or Atp5f1d and Atp5f1a and Atp5f1b and Atp5f1c and 514 or Atp5f1d and Atp5f1c and Atp5f1b and Atp5f1a and 514 or Atp5f1d and Atp5f1c and Atp5f1a and 514 and Atp5f1b or Atp5f1d and 514 and Atp5f1b and Atp5f1a and Atp5f1c or Atp5f1d and Atp5f1c and Atp5f1a and Atp5f1b and 514 or Atp5f1d and Atp5f1c and 514 and Atp5f1b and Atp5f1a or Atp5f1d and Atp5f1b and Atp5f1a and Atp5f1c and 514 or Atp5f1a and Atp5f1d and 514 and Atp5f1b and Atp5f1c or Atp5f1d and Atp5f1a and Atp5f1b and Atp5f1c and 514 or Atp5f1d and Atp5f1a and 514 and Atp5f1b and Atp5f1c or Atp5f1c and Atp5f1d and Atp5f1a and Atp5f1b and 514 or Atp5f1d and Atp5f1a and Atp5f1c and Atp5f1b and 514 or Atp5f1a and Atp5f1c and Atp5f1d and 514 and Atp5f1b or Atp5f1c and Atp5f1d and 514 and Atp5f1b and Atp5f1a or Atp5f1d and Atp5f1a and 514 and Atp5f1b and Atp5f1c or Atp5f1a and Atp5f1d and Atp5f1b and Atp5f1c and 514 or Atp5f1d and Atp5f1a and 514 and Atp5f1b and Atp5f1c or Atp5f1c and Atp5f1d and Atp5f1a and 514 and Atp5f1b or Atp5f1d and 514 and Atp5f1b and Atp5f1a and Atp5f1c or Atp5f1c and Atp5f1d and Atp5f1b and Atp5f1a and 514 or Atp5f1d and Atp5f1a and Atp5f1c and 514 and Atp5f1b or Atp5f1d and Atp5f1a and Atp5f1b and Atp5f1c and 514) and (Gm6822 and Nsf and 10476 and Atp5mf and Atp5pb and Atp5pf and Atp5mc3 and Atp5me or Nsf and Atp5pf and Atp5me and Atp5mc1 and Atp5pb and Gm6822 and 10476 and Atp5mf or Gm6822 and Nsf and Atp5mc1 and 10476 and Atp5pb and Atp5pf and Atp5mf and Atp5me or Gm6822 and Atp5mc3 and Nsf and 10476 and Atp5mf and Atp5pf and Atp5me and Atp5pb or Nsf and Atp5mf and Atp5pb and 10476 and Atp5me and Atp5mc1 and Gm6822 and Atp5pf or Gm6822 and Nsf and Atp5mc1 and Atp5pf and Atp5mf and 10476 and Atp5me and Atp5pb or Gm6822 and Gm10231 and Nsf and 10476 and Atp5mf and Atp5pb and Atp5pf and Atp5me or Atp5mc3 and Nsf and Atp5pf and Atp5pb and 10476 and Atp5me and Gm6822 and Atp5mf or Nsf and Atp5pb and 10476 and Atp5me and Gm6822 and Atp5pf and Atp5mc3 and Atp5mf or Gm6822 and Nsf and 10476 and Atp5pb and Atp5pf and Atp5mf and Atp5mc3 and Atp5me or Nsf and 10476 and Atp5pb and Atp5pf and Atp5me and Gm6822 and Atp5mf and Atp5mc3 or Gm6822 and Nsf and 10476 and Atp5pb and Atp5mf and Atp5pf and Atp5me and Atp5mc1 or Nsf and Atp5mf and 10476 and Atp5pb and Atp5me and Gm6822 and Gm10231 and Atp5pf or Nsf and 10476 and Atp5me and Atp5pb and Gm6822 and Atp5pf and Atp5mc3 and Atp5mf or Atp5mc3 and Nsf and 10476 and Atp5pf and Atp5me and Atp5pb and Gm6822 and Atp5mf or Gm6822 and 10476 and Nsf and Atp5mf and Gm10231 and Atp5me and Atp5pf and Atp5pb or Nsf and 10476 and Atp5pb and Atp5me and Gm6822 and Gm10231 and Atp5mf and Atp5pf or Atp5mc3 and Nsf and Atp5mf and 10476 and Atp5pf and Atp5me and Atp5pb and Gm6822 or Gm6822 and Atp5mc3 and Nsf and 10476 and Atp5pf and Atp5mf and Atp5me and Atp5pb or Gm6822 and Gm10231 and Nsf and 10476 and Atp5mf and Atp5pb and Atp5pf and Atp5me or Gm6822 and Atp5mc3 and Nsf and 10476 and Atp5pf and Atp5mf and Atp5me and Atp5pb or Gm6822 and Nsf and Atp5mc1 and Atp5mf and Atp5pb and 10476 and Atp5pf and Atp5me or Gm6822 and Nsf and Atp5mc1 and 10476 and Atp5pb and Atp5pf and Atp5mf and Atp5me or Nsf and 10476 and Atp5pb and Atp5me and Gm6822 and Atp5mc3 and Atp5mf and Atp5pf or Nsf and 10476 and Atp5pf and Atp5me and Atp5pb and Gm6822 and Gm10231 and Atp5mf or Nsf and Atp5pb and Atp5mf and 10476 and Atp5me and Gm6822 and Atp5pf and Atp5mc3 or Gm6822 and Nsf and Atp5mc1 and Atp5pf and 10476 and Atp5pb and Atp5mf and Atp5me or Nsf and Atp5mf and 10476 and Atp5pb and Atp5me and Gm6822 and Atp5mc3 and Atp5pf or Gm6822 and Atp5mc3 and Nsf and 10476 and Atp5pb and Atp5mf and Atp5pf and Atp5me or Nsf and Atp5mf and 10476 and Atp5pb and Atp5pf and Atp5me and Atp5mc3 and Gm6822 or Gm6822 and Gm10231 and Nsf and 10476 and Atp5pb and Atp5pf and Atp5mf and Atp5me or Nsf and 10476 and Atp5pb and Atp5pf and Atp5me and Atp5mc1 and Gm6822 and Atp5mf or Nsf and Atp5pb and 10476 and Atp5me and Atp5mc1 and Gm6822 and Atp5pf and Atp5mf or Gm6822 and Gm10231 and Nsf and 10476 and Atp5pf and Atp5mf and Atp5me and Atp5pb or Gm6822 and Nsf and 10476 and Atp5mf and Atp5pb and Atp5pf and Atp5me and Atp5mc3 or Nsf and Atp5mf and 10476 and Atp5me and Atp5pb and Gm6822 and Atp5mc3 and Atp5pf or Nsf and 10476 and Atp5me and Atp5pb and Gm6822 and Gm10231 and Atp5mf and Atp5pf or Gm6822 and Atp5mc3 and Nsf and 10476 and Atp5mf and Atp5pb and Atp5pf and Atp5me or Gm6822 and Nsf and 10476 and Atp5mc1 and Atp5pf and Atp5mf and Atp5me and Atp5pb or Gm6822 and Atp5mc3 and Nsf and 10476 and Atp5mf and Atp5pb and Atp5pf and Atp5me or Gm6822 and Gm10231 and Nsf and 10476 and Atp5pb and Atp5pf and Atp5mf and Atp5me or Gm6822 and Nsf and 10476 and Atp5mf and Atp5pb and Atp5pf and Atp5mc3 and Atp5me or Nsf and 10476 and Atp5pb and Atp5me and Atp5mc1 and Gm6822 and Atp5pf and Atp5mf or Nsf and Atp5pf and Atp5mf and 10476 and Atp5pb and Atp5me and Gm6822 and Atp5mc3 or Nsf and Atp5mf and 10476 and Atp5me and Atp5mc1 and Atp5pb and Gm6822 and Atp5pf or Gm6822 and Nsf and 10476 and Atp5pf and Atp5mf and Atp5me and Atp5mc3 and Atp5pb or Gm6822 and Nsf and 10476 and Atp5mf and Atp5pf and Atp5me and Atp5mc1 and Atp5pb or Gm6822 and Nsf and 10476 and Atp5pb and Atp5pf and Atp5mf and Atp5me and Atp5mc3 or Gm6822 and Nsf and 10476 and Atp5mf and Gm10231 and Atp5pb and Atp5pf and Atp5me or Gm6822 and Nsf and 10476 and Atp5pf and Atp5mf and Atp5mc3 and Atp5me and Atp5pb or Gm10231 and Nsf and Atp5mf and Atp5pb and 10476 and Atp5me and Gm6822 and Atp5pf or Gm6822 and Gm10231 and Nsf and 10476 and Atp5pf and Atp5mf and Atp5pb and Atp5me or Gm10231 and Nsf and Atp5pf and Atp5mf and 10476 and Atp5me and Atp5pb and Gm6822 or Gm6822 and Nsf and 10476 and Atp5mf and Atp5pf and Atp5me and Atp5mc1 and Atp5pb or Gm6822 and Atp5mc3 and Nsf and 10476 and Atp5pf and Atp5pb and Atp5mf and Atp5me or Nsf and 10476 and Atp5me and Atp5mc1 and Atp5pb and Gm6822 and Atp5mf and Atp5pf or Gm6822 and Nsf and 10476 and Atp5pf and Atp5mf and Atp5pb and Atp5me and Atp5mc1 or Gm10231 and Nsf and Atp5pf and 10476 and Atp5me and Atp5pb and Gm6822 and Atp5mf or Gm6822 and Nsf and 10476 and Atp5pb and Atp5pf and Atp5mf and Atp5me and Atp5mc3 or Gm6822 and Nsf and 10476 and Atp5mf and Atp5pf and Atp5me and Atp5mc1 and Atp5pb or Gm6822 and Nsf and 10476 and Atp5mc1 and Atp5pb and Atp5mf and Atp5pf and Atp5me or Gm10231 and Nsf and Atp5mf and Atp5pb and 10476 and Atp5me and Gm6822 and Atp5pf or Gm6822 and Atp5mc3 and Nsf and 10476 and Atp5pb and Atp5pf and Atp5mf and Atp5me or Gm6822 and Nsf and 10476 and Atp5pf and Atp5mf and Atp5me and Atp5mc3 and Atp5pb or Atp5mc3 and Nsf and Atp5pb and 10476 and Atp5me and Gm6822 and Atp5mf and Atp5pf or Gm6822 and Nsf and 10476 and Atp5mc1 and Atp5mf and Atp5pf and Atp5me and Atp5pb or Gm6822 and Nsf and Atp5mc1 and Atp5mf and 10476 and Atp5pb and Atp5pf and Atp5me or Gm6822 and Nsf and 10476 and Atp5mc1 and Atp5mf and Atp5pb and Atp5pf and Atp5me or Gm6822 and Nsf and 10476 and Atp5mf and Gm10231 and Atp5pb and Atp5pf and Atp5me or Gm6822 and Gm10231 and Nsf and 10476 and Atp5pf and Atp5mf and Atp5me and Atp5pb or Gm6822 and Nsf and 10476 and Atp5mf and Atp5pb and Atp5pf and Atp5mc3 and Atp5me or Gm10231 and Nsf and Atp5mf and 10476 and Atp5pb and Atp5pf and Atp5me and Gm6822 or Gm6822 and Nsf and 10476 and Atp5mc1 and Atp5pf and Atp5mf and Atp5me and Atp5pb or Gm6822 and Nsf and 10476 and Atp5pb and Atp5pf and Atp5mf and Atp5me and Atp5mc1 or Gm6822 and Nsf and 10476 and Atp5mc1 and Atp5mf and Atp5pb and Atp5pf and Atp5me or Gm6822 and Nsf and 10476 and Atp5pf and Atp5mf and Atp5me and Atp5mc3 and Atp5pb or Nsf and 10476 and Atp5pb and Atp5me and Gm6822 and Gm10231 and Atp5mf and Atp5pf or Gm6822 and Nsf and 10476 and Atp5pf and Atp5pb and Atp5mf and Atp5me and Atp5mc3 or Gm6822 and Nsf and 10476 and Atp5pf and Atp5mf and Gm10231 and Atp5me and Atp5pb or Atp5mc3 and Gm6822 and Nsf and Atp5mf and 10476 and Atp5me and Atp5pf and Atp5pb or Gm6822 and Nsf and Atp5mc1 and Atp5mf and 10476 and Atp5pf and Atp5me and Atp5pb or Gm6822 and Atp5mc3 and Nsf and 10476 and Atp5pf and Atp5mf and Atp5pb and Atp5me or Gm6822 and Atp5mc3 and Nsf and 10476 and Atp5mf and Atp5pf and Atp5me and Atp5pb or Nsf and Atp5mf and Atp5pb and 10476 and Atp5me and Gm6822 and Atp5mc3 and Atp5pf or Gm10231 and Nsf and 10476 and Atp5me and Atp5pb and Gm6822 and Atp5mf and Atp5pf or Gm10231 and Nsf and Atp5pb and 10476 and Atp5me and Gm6822 and Atp5mf and Atp5pf or Gm6822 and Nsf and Atp5mc1 and Atp5pb and 10476 and Atp5mf and Atp5pf and Atp5me or Gm6822 and Atp5mc3 and Nsf and 10476 and Atp5pb and Atp5mf and Atp5pf and Atp5me or Nsf and 10476 and Atp5me and Atp5mc3 and Atp5pb and Gm6822 and Atp5mf and Atp5pf or Gm6822 and Atp5mc3 and Nsf and 10476 and Atp5mf and Atp5pb and Atp5pf and Atp5me or Gm10231 and Nsf and Atp5pb and 10476 and Atp5me and Gm6822 and Atp5mf and Atp5pf or Gm10231 and Nsf and 10476 and Atp5pb and Atp5me and Gm6822 and Atp5mf and Atp5pf or Nsf and 10476 and Atp5pb and Atp5me and Atp5mc1 and Gm6822 and Atp5mf and Atp5pf or Nsf and Atp5mf and 10476 and Atp5me and Atp5pb and Gm6822 and Atp5mc3 and Atp5pf or Gm6822 and Atp5mc3 and Nsf and 10476 and Atp5mf and Atp5pf and Atp5me and Atp5pb or Gm6822 and Nsf and 10476 and Atp5pf and Atp5mf and Atp5pb and Atp5me and Atp5mc3 or Nsf and Atp5pf and 10476 and Atp5me and Atp5pb and Gm6822 and Gm10231 and Atp5mf or Gm6822 and Nsf and 10476 and Atp5mf and Atp5mc3 and Atp5pf and Atp5me and Atp5pb or Gm6822 and Nsf and Atp5mc1 and Atp5pf and 10476 and Atp5mf and Atp5me and Atp5pb or Gm6822 and Gm10231 and Nsf and 10476 and Atp5mf and Atp5pf and Atp5me and Atp5pb or Gm6822 and Nsf and 10476 and Gm10231 and Atp5mf and Atp5pf and Atp5me and Atp5pb or Gm6822 and Atp5mc3 and Nsf and 10476 and Atp5pf and Atp5mf and Atp5me and Atp5pb or Atp5mc3 and Nsf and Atp5pb and Atp5pf and Atp5me and Gm6822 and 10476 and Atp5mf or Nsf and 10476 and Atp5pb and Atp5me and Gm6822 and Atp5pf and Atp5mc3 and Atp5mf or Nsf and Atp5mf and Atp5pb and 10476 and Atp5me and Atp5mc3 and Gm6822 and Atp5pf or Gm6822 and Nsf and 10476 and Atp5mc1 and Atp5pb and Atp5mf and Atp5pf and Atp5me or Gm6822 and Atp5mc3 and Nsf and 10476 and Atp5mf and Atp5pb and Atp5pf and Atp5me or Nsf and 10476 and Atp5pf and Atp5me and Atp5pb and Gm6822 and Atp5mf and Atp5mc3 or Gm6822 and Nsf and Atp5mc1 and Atp5mf and 10476 and Atp5pf and Atp5me and Atp5pb or Gm6822 and Nsf and 10476 and Atp5mf and Atp5pb and Atp5pf and Atp5me and Atp5mc3 or Gm6822 and Nsf and 10476 and Atp5pb and Atp5mf and Atp5pf and Atp5me and Atp5mc1 or Gm6822 and Gm10231 and Nsf and 10476 and Atp5pb and Atp5pf and Atp5mf and Atp5me or Gm6822 and Atp5mc3 and Nsf and 10476 and Atp5pf and Atp5mf and Atp5me and Atp5pb or Nsf and Atp5pf and Atp5mf and 10476 and Atp5pb and Atp5me and Atp5mc3 and Gm6822 or Gm6822 and Nsf and 10476 and Atp5mf and Gm10231 and Atp5pb and Atp5pf and Atp5me or Gm6822 and Gm10231 and Nsf and 10476 and Atp5mf and Atp5pb and Atp5pf and Atp5me or Gm6822 and Nsf and 10476 and Atp5pf and Atp5mf and Atp5pb and Atp5me and Atp5mc1 or Nsf and Atp5pf and 10476 and Atp5pb and Atp5me and Atp5mc1 and Gm6822 and Atp5mf or Nsf and Atp5mf and Atp5pb and Atp5me and Gm6822 and 10476 and Atp5pf and Atp5mc3 or Gm6822 and Nsf and 10476 and Atp5mf and Atp5pf and Atp5mc3 and Atp5me and Atp5pb or Gm6822 and Nsf and 10476 and Atp5pb and Atp5pf and Atp5mf and Atp5mc3 and Atp5me or Gm6822 and Nsf and 10476 and Atp5pb and Atp5mf and Atp5pf and Atp5me and Atp5mc1 or Gm6822 and Nsf and 10476 and Atp5mf and Gm10231 and Atp5pb and Atp5pf and Atp5me or Nsf and 10476 and Atp5me and Atp5mc3 and Atp5pb and Gm6822 and Atp5mf and Atp5pf or Gm6822 and Nsf and 10476 and Atp5pb and Atp5mf and Gm10231 and Atp5pf and Atp5me or Nsf and Atp5mf and 10476 and Atp5pb and Atp5me and Gm6822 and Atp5mc3 and Atp5pf or Gm10231 and Nsf and Atp5pb and 10476 and Atp5pf and Atp5me and Gm6822 and Atp5mf or Gm6822 and Gm10231 and Nsf and Atp5pf and Atp5mf and 10476 and Atp5pb and Atp5me or Gm6822 and Nsf and 10476 and Atp5mf and Atp5pb and Atp5mc3 and Atp5pf and Atp5me or Gm6822 and Nsf and Atp5mc1 and Atp5pb and 10476 and Atp5pf and Atp5mf and Atp5me or Gm6822 and Nsf and 10476 and Atp5mf and Atp5pb and Atp5mc3 and Atp5pf and Atp5me or Gm6822 and Nsf and 10476 and Atp5pf and Atp5mf and Gm10231 and Atp5pb and Atp5me or Gm6822 and Nsf and Atp5mc1 and 10476 and Atp5pf and Atp5mf and Atp5me and Atp5pb or Gm6822 and Nsf and 10476 and Atp5mf and Atp5pf and Atp5me and Atp5mc1 and Atp5pb or Gm6822 and Nsf and 10476 and Atp5mf and Atp5pf and Atp5mc3 and Atp5me and Atp5pb or Nsf and 10476 and Atp5mc1 and Atp5me and Atp5pb and Gm6822 and Atp5mf and Atp5pf or Nsf and 10476 and Atp5me and Atp5pb and Gm6822 and Gm10231 and Atp5mf and Atp5pf or Gm6822 and Nsf and 10476 and Atp5mc1 and Atp5pf and Atp5mf and Atp5me and Atp5pb or Nsf and Atp5pb and 10476 and Atp5me and Atp5mc3 and Gm6822 and Atp5mf and Atp5pf or Gm6822 and Nsf and 10476 and Atp5pb and Atp5pf and Atp5mf and Atp5me and Atp5mc3 or Gm6822 and Nsf and Atp5mc1 and Atp5mf and 10476 and Atp5pf and Atp5me and Atp5pb or Nsf and 10476 and Atp5me and Atp5pb and Gm6822 and Gm10231 and Atp5mf and Atp5pf or Nsf and Atp5pf and 10476 and Atp5pb and Atp5me and Gm6822 and Atp5mf and Atp5mc3 or Gm6822 and Nsf and 10476 and Atp5pf and Atp5mf and Atp5pb and Atp5mc3 and Atp5me or Gm6822 and Nsf and 10476 and Atp5pf and Atp5mf and Atp5me and Atp5mc3 and Atp5pb or Gm6822 and Nsf and 10476 and Atp5pb and Gm10231 and Atp5mf and Atp5pf and Atp5me or Gm10231 and Nsf and 10476 and Atp5pf and Atp5me and Atp5pb and Gm6822 and Atp5mf or Gm6822 and Nsf and 10476 and Atp5pf and Atp5mf and Gm10231 and Atp5pb and Atp5me or Atp5mc3 and Nsf and 10476 and Atp5pb and Atp5pf and Atp5me and Gm6822 and Atp5mf or Gm10231 and Nsf and Atp5mf and 10476 and Atp5pb and Atp5me and Gm6822 and Atp5pf or Atp5mc3 and Nsf and 10476 and Atp5pb and Atp5me and Gm6822 and Atp5mf and Atp5pf or Nsf and Atp5mf and Atp5pb and 10476 and Atp5me and Atp5mc1 and Gm6822 and Atp5pf or Gm6822 and Nsf and 10476 and Atp5mf and Atp5pb and Atp5pf and Atp5me and Atp5mc1 or Gm6822 and Nsf and Atp5mc1 and Atp5pb and Atp5mf and 10476 and Atp5pf and Atp5me or Nsf and Atp5pf and Atp5mf and 10476 and Atp5me and Atp5mc3 and Atp5pb and Gm6822 or Gm10231 and Nsf and Atp5mf and Atp5pb and 10476 and Atp5me and Gm6822 and Atp5pf or Gm6822 and Nsf and Atp5pb and 10476 and Atp5pf and Atp5mf and Atp5mc3 and Atp5me or Nsf and 10476 and Atp5me and Atp5pb and Gm6822 and Atp5mc3 and Atp5mf and Atp5pf or Nsf and Atp5pf and Atp5pb and 10476 and Atp5me and Atp5mc1 and Gm6822 and Atp5mf or Nsf and Atp5mc1 and Atp5mf and Atp5me and Atp5pb and Gm6822 and 10476 and Atp5pf or Gm6822 and Nsf and 10476 and Atp5mf and Atp5pb and Atp5pf and Atp5me and Atp5mc1 or Gm6822 and Atp5mc3 and Nsf and 10476 and Atp5mf and Atp5pf and Atp5me and Atp5pb or Gm6822 and Nsf and 10476 and Atp5mf and Atp5pb and Atp5pf and Atp5mc3 and Atp5me or Gm6822 and Nsf and 10476 and Atp5mc1 and Atp5mf and Atp5pb and Atp5pf and Atp5me or Nsf and Atp5mf and Atp5pb and 10476 and Atp5me and Atp5mc3 and Gm6822 and Atp5pf or Nsf and Atp5mf and Atp5pb and 10476 and Atp5me and Gm6822 and Gm10231 and Atp5pf or Gm10231 and Nsf and 10476 and Atp5pb and Atp5me and Gm6822 and Atp5mf and Atp5pf or Gm10231 and Nsf and Atp5mf and 10476 and Atp5me and Atp5pb and Gm6822 and Atp5pf or Gm6822 and Nsf and 10476 and Atp5mf and Atp5pf and Atp5me and Atp5mc3 and Atp5pb or Gm6822 and Atp5mc3 and Nsf and 10476 and Atp5mf and Atp5pf and Atp5me and Atp5pb or Nsf and Atp5mf and 10476 and Atp5me and Atp5pb and Gm6822 and Gm10231 and Atp5pf or Atp5mc3 and Nsf and Atp5pb and 10476 and Atp5me and Gm6822 and Atp5mf and Atp5pf or Nsf and Atp5pb and 10476 and Atp5me and Gm6822 and Atp5mc3 and Atp5mf and Atp5pf or Gm6822 and Nsf and 10476 and Atp5mf and Atp5pb and Atp5pf and Atp5me and Atp5mc3 or Gm6822 and Nsf and Atp5mc1 and Atp5mf and 10476 and Atp5pb and Atp5pf and Atp5me or Gm10231 and Nsf and Atp5me and Atp5pb and Gm6822 and 10476 and Atp5pf and Atp5mf or Nsf and Atp5pb and 10476 and Atp5pf and Atp5me and Gm6822 and Gm10231 and Atp5mf or Nsf and 10476 and Atp5pb and Atp5me and Gm6822 and Atp5mf and Atp5mc3 and Atp5pf or Gm6822 and Nsf and 10476 and Atp5pb and Atp5pf and Atp5mf and Atp5me and Atp5mc3 or Nsf and Atp5mf and 10476 and Atp5me and Atp5mc3 and Atp5pb and Gm6822 and Atp5pf or Gm6822 and Nsf and Atp5mc1 and Atp5mf and 10476 and Atp5pf and Atp5me and Atp5pb or Gm6822 and Nsf and Atp5mc1 and Atp5mf and Atp5pb and 10476 and Atp5pf and Atp5me or Nsf and 10476 and Atp5me and Atp5mc1 and Atp5pb and Gm6822 and Atp5mf and Atp5pf or Gm6822 and Nsf and 10476 and Atp5mf and Atp5pb and Atp5mc3 and Atp5pf and Atp5me or Atp5mc3 and Nsf and 10476 and Atp5pf and Atp5me and Atp5pb and Gm6822 and Atp5mf or Gm6822 and Nsf and 10476 and Atp5pb and Atp5mf and Atp5pf and Atp5me and Atp5mc3 or Gm6822 and Nsf and 10476 and Atp5mc1 and Atp5mf and Atp5pb and Atp5pf and Atp5me or Nsf and 10476 and Atp5me and Atp5pb and Gm6822 and Atp5mf and Atp5mc3 and Atp5pf or Gm6822 and Gm10231 and Nsf and 10476 and Atp5mf and Atp5pb and Atp5pf and Atp5me or Gm6822 and Nsf and 10476 and Atp5mf and Atp5pf and Atp5mc3 and Atp5me and Atp5pb or Nsf and Atp5mf and Atp5pb and 10476 and Atp5me and Atp5mc3 and Gm6822 and Atp5pf or Gm6822 and Atp5mc3 and Nsf and 10476 and Atp5pb and Atp5mf and Atp5pf and Atp5me or Nsf and Atp5pb and 10476 and Atp5me and Gm6822 and Gm10231 and Atp5mf and Atp5pf or Gm6822 and Nsf and 10476 and Gm10231 and Atp5pb and Atp5pf and Atp5mf and Atp5me or Nsf and Atp5mf and 10476 and Atp5pf and Atp5me and Atp5pb and Gm6822 and Gm10231 or Nsf and Atp5pf and Atp5mf and 10476 and Atp5me and Atp5mc1 and Atp5pb and Gm6822 or Atp5mc3 and Nsf and Atp5pf and 10476 and Atp5pb and Atp5me and Gm6822 and Atp5mf or Nsf and Atp5mf and 10476 and Atp5pf and Atp5me and Atp5mc1 and Atp5pb and Gm6822 or Gm6822 and Nsf and Atp5pb and 10476 and Atp5mf and Atp5pf and Atp5me and Atp5mc1 or Nsf and Atp5mf and 10476 and Atp5me and Atp5pb and Gm6822 and Atp5pf and Atp5mc3 or Nsf and 10476 and Atp5pb and Atp5me and Gm6822 and Gm10231 and Atp5pf and Atp5mf or Gm6822 and Atp5mc3 and Nsf and 10476 and Atp5pb and Atp5pf and Atp5mf and Atp5me or Gm6822 and Nsf and 10476 and Atp5mf and Atp5pf and Atp5mc3 and Atp5me and Atp5pb or Gm6822 and Gm10231 and Nsf and 10476 and Atp5mf and Atp5pb and Atp5pf and Atp5me or Atp5mc1 and Nsf and Atp5mf and 10476 and Atp5me and Atp5pb and Gm6822 and Atp5pf or Gm6822 and Nsf and 10476 and Atp5pb and Atp5pf and Atp5mf and Atp5me and Atp5mc1 or Nsf and Atp5pf and Atp5pb and 10476 and Atp5me and Gm6822 and Atp5mf and Atp5mc3 or Gm6822 and Atp5mc3 and Nsf and 10476 and Atp5pb and Atp5pf and Atp5mf and Atp5me or Nsf and Atp5pf and Atp5mf and Atp5pb and 10476 and Atp5me and Gm6822 and Atp5mc3 or Gm6822 and Gm10231 and Nsf and 10476 and Atp5pf and Atp5mf and Atp5pb and Atp5me or Gm6822 and Nsf and Atp5mc1 and 10476 and Atp5pf and Atp5mf and Atp5me and Atp5pb or Nsf and 10476 and Atp5pb and Atp5pf and Atp5me and Atp5mc3 and Gm6822 and Atp5mf or Gm6822 and Nsf and 10476 and Gm10231 and Atp5pf and Atp5mf and Atp5me and Atp5pb or Gm6822 and Gm10231 and 10476 and Nsf and Atp5pb and Atp5mf and Atp5pf and Atp5me or Gm6822 and Nsf and 10476 and Gm10231 and Atp5pf and Atp5mf and Atp5me and Atp5pb or Gm6822 and Atp5mc3 and Nsf and 10476 and Atp5mf and Atp5pb and Atp5pf and Atp5me or Gm6822 and Nsf and 10476 and Atp5pf and Atp5mf and Atp5pb and Atp5me and Atp5mc1 or Gm6822 and Atp5mc3 and Nsf and 10476 and Atp5mf and Atp5pf and Atp5me and Atp5pb or Nsf and Atp5mf and Atp5pb and 10476 and Atp5pf and Atp5me and Gm6822 and Gm10231 or Gm6822 and Nsf and 10476 and Atp5mc1 and Atp5mf and Atp5pb and Atp5pf and Atp5me or Gm6822 and Gm10231 and Nsf and 10476 and Atp5pf and Atp5mf and Atp5pb and Atp5me or Nsf and Atp5pb and 10476 and Atp5pf and Atp5me and Atp5mc1 and Gm6822 and Atp5mf or Atp5mc3 and Nsf and Atp5mf and Atp5pb and 10476 and Atp5pf and Atp5me and Gm6822 or Gm6822 and Nsf and 10476 and Atp5mf and Atp5pf and Atp5me and Atp5mc1 and Atp5pb or Gm6822 and Nsf and 10476 and Atp5mf and Atp5pf and Atp5mc3 and Atp5me and Atp5pb or Gm6822 and Nsf and 10476 and Atp5mf and Atp5pb and Gm10231 and Atp5pf and Atp5me or Nsf and Atp5mf and 10476 and Atp5pb and Atp5me and Atp5mc3 and Gm6822 and Atp5pf or Gm6822 and Nsf and 10476 and Atp5pb and Atp5pf and Atp5mf and Atp5me and Atp5mc1 or Gm6822 and Nsf and 10476 and Atp5pf and Atp5pb and Atp5mf and Atp5me and Atp5mc1 or Gm6822 and Nsf and 10476 and Atp5mf and Atp5pb and Atp5pf and Atp5me and Atp5mc3 or Gm10231 and Nsf and 10476 and Atp5me and Atp5pb and Gm6822 and Atp5pf and Atp5mf or Gm6822 and Nsf and 10476 and Atp5mc1 and Atp5pb and Atp5mf and Atp5pf and Atp5me or Nsf and Atp5mf and Atp5pb and Atp5me and Gm6822 and 10476 and Gm10231 and Atp5pf or Gm6822 and Nsf and 10476 and Atp5mc1 and Atp5mf and Atp5pb and Atp5pf and Atp5me or Gm6822 and Nsf and 10476 and Atp5pb and Gm10231 and Atp5pf and Atp5mf and Atp5me or Gm10231 and Nsf and Atp5mf and 10476 and Atp5pb and Atp5me and Gm6822 and Atp5pf or Nsf and Atp5mf and 10476 and Atp5pb and Atp5me and Gm6822 and Atp5pf and Atp5mc3 or Gm10231 and Nsf and Atp5mf and 10476 and Atp5me and Atp5pb and Gm6822 and Atp5pf or Gm6822 and Nsf and Atp5mc1 and Atp5mf and 10476 and Atp5pb and Atp5pf and Atp5me or Nsf and Atp5mf and 10476 and Atp5pf and Atp5me and Atp5pb and Gm6822 and Atp5mc3 or Gm6822 and Nsf and Atp5mc1 and Atp5mf and 10476 and Atp5pb and Atp5pf and Atp5me or Gm6822 and Gm10231 and Nsf and 10476 and Atp5pb and Atp5mf and Atp5pf and Atp5me or Gm6822 and Nsf and 10476 and Atp5mc1 and Atp5mf and Atp5pf and Atp5me and Atp5pb or Gm6822 and Nsf and 10476 and Atp5pf and Atp5mf and Atp5pb and Atp5mc3 and Atp5me or Gm6822 and Nsf and 10476 and Atp5pf and Atp5mf and Atp5pb and Atp5me and Atp5mc3 or Gm6822 and Gm10231 and Nsf and 10476 and Atp5mf and Atp5pb and Atp5pf and Atp5me or Gm6822 and Nsf and 10476 and Gm10231 and Atp5pb and Atp5pf and Atp5mf and Atp5me or Gm6822 and Nsf and 10476 and Atp5pb and Gm10231 and Atp5pf and Atp5mf and Atp5me or Nsf and Atp5mf and Atp5pb and 10476 and Atp5me and Gm6822 and Gm10231 and Atp5pf or Gm6822 and Nsf and 10476 and Atp5pb and Atp5pf and Atp5mf and Atp5me and Atp5mc3 or Atp5mc3 and Nsf and Atp5pb and 10476 and Atp5me and Gm6822 and Atp5mf and Atp5pf or Gm6822 and Nsf and 10476 and Atp5mf and Gm10231 and Atp5pf and Atp5me and Atp5pb or Gm6822 and Nsf and Atp5mc1 and Atp5pf and Atp5mf and 10476 and Atp5me and Atp5pb or Atp5mc3 and Nsf and Atp5mf and 10476 and Atp5pb and Atp5me and Gm6822 and Atp5pf or Gm6822 and Nsf and 10476 and Atp5pf and Atp5mf and Atp5pb and Atp5mc3 and Atp5me or Atp5mc3 and Nsf and Atp5mf and 10476 and Atp5me and Atp5pb and Gm6822 and Atp5pf or Gm6822 and Nsf and 10476 and Atp5pf and Atp5mf and Atp5mc3 and Atp5me and Atp5pb or Gm10231 and Nsf and Atp5mf and Atp5pb and 10476 and Atp5pf and Atp5me and Gm6822 or Gm6822 and Nsf and 10476 and Atp5mc1 and Atp5mf and Atp5pb and Atp5pf and Atp5me or Gm6822 and Gm10231 and Nsf and 10476 and Atp5pb and Atp5pf and Atp5mf and Atp5me or Nsf and Atp5pb and 10476 and Atp5me and Gm6822 and Atp5mc3 and Atp5mf and Atp5pf or Nsf and 10476 and Atp5pf and Atp5me and Atp5mc1 and Atp5pb and Gm6822 and Atp5mf or Nsf and Atp5pb and 10476 and Atp5pf and Atp5me and Atp5mc1 and Gm6822 and Atp5mf or Gm6822 and Nsf and Atp5mc1 and Atp5mf and Atp5pb and 10476 and Atp5pf and Atp5me or Nsf and Atp5pf and Atp5mf and Atp5pb and 10476 and Atp5me and Gm6822 and Gm10231 or Gm6822 and Nsf and 10476 and Atp5pf and Atp5mf and Atp5me and Atp5mc3 and Atp5pb or Gm10231 and Nsf and Atp5mf and 10476 and Atp5pf and Atp5me and Atp5pb and Gm6822 or Gm6822 and Nsf and 10476 and Atp5mf and Atp5pb and Atp5pf and Atp5me and Atp5mc1 or Atp5mc3 and Nsf and Atp5pb and 10476 and Atp5me and Gm6822 and Atp5mf and Atp5pf or Atp5mc3 and Nsf and 10476 and Atp5pb and Atp5pf and Atp5me and Gm6822 and Atp5mf or Nsf and Atp5mf and 10476 and Atp5pb and Atp5me and Gm6822 and Gm10231 and Atp5pf or Nsf and Atp5mf and 10476 and Atp5pb and Atp5me and Gm6822 and Gm10231 and Atp5pf or Gm6822 and Nsf and 10476 and Atp5mc1 and Atp5mf and Atp5pb and Atp5pf and Atp5me or Gm6822 and Nsf and 10476 and Atp5mf and Atp5pb and Atp5pf and Atp5me and Atp5mc1 or Gm6822 and Nsf and 10476 and Atp5mc1 and Atp5mf and Atp5pb and Atp5pf and Atp5me or Nsf and Atp5mf and 10476 and Atp5pb and Atp5pf and Atp5me and Gm6822 and Gm10231 or Gm6822 and Nsf and 10476 and Atp5mf and Atp5pf and Atp5me and Atp5mc3 and Atp5pb or Gm6822 and Atp5mc3 and Nsf and 10476 and Atp5pf and Atp5mf and Atp5me and Atp5pb or Nsf and Atp5pf and Atp5mf and Atp5pb and 10476 and Atp5me and Atp5mc3 and Gm6822 or Nsf and Atp5pb and 10476 and Atp5me and Gm6822 and Gm10231 and Atp5mf and Atp5pf or Nsf and 10476 and Atp5pb and Atp5me and Atp5mc3 and Gm6822 and Atp5pf and Atp5mf or Gm6822 and Nsf and 10476 and Atp5mf and Atp5pb and Atp5pf and Atp5me and Atp5mc1 or Nsf and Atp5mf and Atp5pb and 10476 and Atp5pf and Atp5me and Gm6822 and Atp5mc3 or Atp5mc3 and Nsf and Atp5pf and 10476 and Atp5me and Atp5pb and Gm6822 and Atp5mf or Gm6822 and Nsf and Atp5mc1 and Atp5pb and 10476 and Atp5pf and Atp5mf and Atp5me or Atp5mc3 and Nsf and Atp5pf and Atp5mf and Atp5pb and 10476 and Atp5me and Gm6822 or Gm6822 and Nsf and Atp5pb and 10476 and Atp5pf and Atp5mc3 and Atp5mf and Atp5me or Gm10231 and Nsf and Atp5pf and 10476 and Atp5pb and Atp5me and Gm6822 and Atp5mf or Gm6822 and Nsf and 10476 and Atp5pf and Atp5mf and Atp5me and Atp5mc1 and Atp5pb or Gm6822 and Nsf and Atp5mc1 and 10476 and Atp5pb and Atp5pf and Atp5mf and Atp5me or Gm6822 and Nsf and 10476 and Atp5mf and Atp5pb and Atp5pf and Atp5mc3 and Atp5me or Gm6822 and Nsf and 10476 and Atp5mf and Atp5pb and Atp5pf and Atp5me and Atp5mc1 or Gm6822 and Atp5mc3 and Nsf and 10476 and Atp5mf and Atp5pb and Atp5pf and Atp5me or Nsf and Atp5pf and Atp5pb and 10476 and Atp5me and Atp5mc3 and Gm6822 and Atp5mf or Gm6822 and Nsf and 10476 and Atp5mf and Gm10231 and Atp5pf and Atp5me and Atp5pb or Gm6822 and Nsf and 10476 and Atp5mf and Atp5pb and Gm10231 and Atp5pf and Atp5me or Atp5mc3 and Nsf and 10476 and Atp5pb and Atp5me and Gm6822 and Atp5mf and Atp5pf or Gm6822 and Nsf and 10476 and Atp5pf and Gm10231 and Atp5pb and Atp5mf and Atp5me or Gm6822 and Nsf and Atp5pb and 10476 and Atp5mf and Atp5pf and Atp5me and Atp5mc1 or Gm6822 and Nsf and 10476 and Atp5pf and Atp5mf and Atp5pb and Atp5me and Atp5mc3 or Gm10231 and Nsf and 10476 and Atp5pb and Atp5pf and Atp5me and Gm6822 and Atp5mf or Nsf and 10476 and Atp5me and Atp5mc1 and Atp5pb and Gm6822 and Atp5mf and Atp5pf or Gm6822 and Nsf and 10476 and Atp5pf and Atp5mf and Atp5me and Atp5mc1 and Atp5pb or Gm6822 and Gm10231 and Nsf and 10476 and Atp5mf and Atp5pf and Atp5me and Atp5pb or Gm6822 and Nsf and 10476 and Atp5mf and Atp5pf and Atp5me and Atp5mc3 and Atp5pb or Nsf and Atp5mf and 10476 and Atp5pb and Atp5pf and Atp5me and Atp5mc1 and Gm6822 or Gm10231 and Nsf and Atp5pb and 10476 and Atp5me and Gm6822 and Atp5mf and Atp5pf or Gm6822 and Nsf and 10476 and Atp5mc1 and Atp5pf and Atp5pb and Atp5mf and Atp5me or Nsf and Atp5mf and 10476 and Atp5pb and Atp5me and Atp5mc3 and Gm6822 and Atp5pf or Nsf and Atp5pb and 10476 and Atp5pf and Atp5me and Gm6822 and Gm10231 and Atp5mf or Atp5mc3 and Nsf and Atp5mf and Atp5pb and 10476 and Atp5me and Gm6822 and Atp5pf or Atp5mc3 and Nsf and Atp5mf and 10476 and Atp5me and Atp5pb and Gm6822 and Atp5pf or Nsf and 10476 and Atp5pb and Atp5me and Gm6822 and Atp5mf and Atp5mc3 and Atp5pf or Gm6822 and Nsf and 10476 and Atp5pb and Atp5mf and Gm10231 and Atp5pf and Atp5me or Gm6822 and Nsf and 10476 and Atp5pf and Atp5pb and Atp5mf and Atp5me and Atp5mc1 or Nsf and Atp5pb and 10476 and Atp5pf and Atp5me and Gm6822 and Atp5mf and Atp5mc3 or Gm6822 and Nsf and 10476 and Atp5mf and Atp5mc3 and Atp5pf and Atp5me and Atp5pb or Gm6822 and Atp5mc3 and Nsf and 10476 and Atp5pf and Atp5pb and Atp5mf and Atp5me or Gm6822 and Nsf and Atp5mc1 and Atp5pf and Atp5mf and 10476 and Atp5pb and Atp5me or Gm6822 and Nsf and 10476 and Atp5mf and Atp5pb and Atp5pf and Atp5me and Atp5mc3 or Atp5mc3 and Nsf and Atp5mf and 10476 and Atp5pb and Atp5me and Gm6822 and Atp5pf or Nsf and Atp5pf and Atp5mf and Atp5pb and 10476 and Atp5me and Atp5mc1 and Gm6822 or Nsf and Atp5pb and 10476 and Atp5me and Gm6822 and Gm10231 and Atp5mf and Atp5pf or Gm6822 and Nsf and 10476 and Atp5mc1 and Atp5pb and Atp5pf and Atp5mf and Atp5me or Gm6822 and Nsf and 10476 and Atp5mf and Atp5pb and Atp5pf and Atp5mc3 and Atp5me or Gm6822 and Nsf and 10476 and Atp5mc1 and Atp5mf and Atp5pf and Atp5me and Atp5pb or Nsf and 10476 and Atp5pb and Atp5pf and Atp5me and Gm6822 and Gm10231 and Atp5mf or Nsf and Atp5pb and Atp5me and Atp5mc3 and Gm6822 and 10476 and Atp5mf and Atp5pf or Nsf and Atp5mf and 10476 and Atp5pb and Atp5me and Atp5mc1 and Gm6822 and Atp5pf or Gm10231 and Nsf and Atp5pf and Atp5mf and Atp5pb and 10476 and Atp5me and Gm6822 or Nsf and Atp5mf and 10476 and Atp5pb and Atp5me and Atp5mc1 and Gm6822 and Atp5pf or Gm6822 and Nsf and 10476 and Atp5pb and Atp5mf and Gm10231 and Atp5pf and Atp5me or Gm6822 and Nsf and 10476 and Atp5pb and Atp5mf and Atp5pf and Atp5me and Atp5mc1 or Gm6822 and Nsf and 10476 and Atp5pf and Atp5mf and Atp5mc3 and Atp5me and Atp5pb or Gm6822 and Nsf and 10476 and Atp5pb and Atp5pf and Atp5mf and Atp5mc3 and Atp5me or Gm6822 and Gm10231 and Nsf and 10476 and Atp5pf and Atp5mf and Atp5me and Atp5pb or Gm6822 and Nsf and 10476 and Atp5mf and Atp5pf and Atp5me and Atp5mc3 and Atp5pb or Nsf and Atp5mf and Atp5pb and 10476 and Atp5pf and Atp5me and Atp5mc1 and Gm6822 or Atp5mc3 and Nsf and Atp5pf and 10476 and Atp5pb and